TBE6-bin-02 (celawson87/reverseEcology): Glycine, serine and threonine metabolism
Organism: an organism or community that the file does not name
19 reactions and 27 genes.
The model file names no subsystems; reactions are grouped by the subsystem or pathway that their identifiers have in BiGG, VMH, KEGG or MetaCyc, so a group may be only a fragment of its pathway.

1. ATP:L-aspartate 4-phosphotransferase (rxn00337_c), EC 2.7.2.4
   ATP + L-Aspartate <-> ADP + 4-Phospho-L-aspartate  (cytosol)
   Genes: (TBE6-bin-02_CDS_3170 or TBE6-bin-02_CDS_4818) or TBE6-bin-02_CDS_4922

2. L-Aspartate-4-semialdehyde:NADP+ oxidoreductase (phosphorylating) (rxn01643_c), EC 1.2.1.11
   NADPH + H+ + 4-Phospho-L-aspartate -> NADP + Phosphate + L-Aspartate4-semialdehyde  (cytosol)
   Genes: TBE6-bin-02_CDS_5734 or TBE6-bin-02_CDS_5734

3. L-Homoserine:NAD+ oxidoreductase (rxn01301_c), EC 1.1.1.3
   NAD + L-Homoserine <-> NADH + H+ + L-Aspartate4-semialdehyde  (cytosol)
   Genes: (TBE6-bin-02_CDS_4713 or TBE6-bin-02_CDS_4818) or (TBE6-bin-02_CDS_4818 or TBE6-bin-02_CDS_4713)

4. L-Homoserine:NADP+ oxidoreductase (rxn01302_c), EC 1.1.1.3
   NADP + L-Homoserine <-> NADPH + H+ + L-Aspartate4-semialdehyde  (cytosol)
   Genes: (TBE6-bin-02_CDS_4713 or TBE6-bin-02_CDS_4818) or (TBE6-bin-02_CDS_4818 or TBE6-bin-02_CDS_4713)

5. ATP:(R)-glycerate 3-phosphotransferase (rxn01102_c), EC 2.7.1.31
   ATP + Glycerate <-> ADP + H+ + 3-Phosphoglycerate  (cytosol)
   Genes: TBE6-bin-02_CDS_3134

6. 3-Phospho-D-glycerate:NAD+ 2-oxidoreductase (rxn01101_c), EC 1.1.1.95
   NAD + 3-Phosphoglycerate <-> NADH + H+ + 3-Phosphonooxypyruvate  (cytosol)
   Genes: TBE6-bin-02_CDS_3417

7. 3-Phosphoserine:2-oxoglutarate aminotransferase (rxn02914_c), EC 2.6.1.52
   2-Oxoglutarate + phosphoserine <-> L-Glutamate + 3-Phosphonooxypyruvate  (cytosol)
   Genes: TBE6-bin-02_CDS_3418

8. rxn12191 (rxn12191_c), EC 1.1.1.-, 1.1.1.1
   NADP + Choline <-> NADPH + H+ + Betaine aldehyde  (cytosol)
   Genes: TBE6-bin-02_CDS_2522 or TBE6-bin-02_CDS_3317

9. choline dehydrogenase (rxn10770_c), EC 1.1.1.1
   NAD + Choline <-> NADH + H+ + Betaine aldehyde  (cytosol)
   Genes: TBE6-bin-02_CDS_2522 or TBE6-bin-02_CDS_3317

10. O phospho L homoserine phosphate lyase adding waterL threonine forming (rxn01069_c), EC 4.2.3.1, 4.2.99.2
   H2O + O-Phospho-L-homoserine -> Phosphate + L-Threonine  (cytosol)
   Genes: TBE6-bin-02_CDS_4817

11. L threonine acetaldehyde lyase glycine forming (rxn00541_c), EC 4.1.2.5
   L-Threonine <-> Glycine + Acetaldehyde  (cytosol)
   Genes: TBE6-bin-02_CDS_3576

12. 5,10-Methylenetetrahydrofolate:glycine hydroxymethyltransferase (rxn00692_c), EC 2.1.2.1
   H2O + Glycine + 5-10-Methylenetetrahydrofolate <-> L-Serine + Tetrahydrofolate  (cytosol)
   Genes: TBE6-bin-02_CDS_4166 or TBE6-bin-02_CDS_4165

13. L-serine ammonia-lyase (rxn00165_c), EC 4.2.1.13, 4.3.1.17, 4.3.1.19
   L-Serine -> NH3 + Pyruvate  (cytosol)
   Genes: TBE6-bin-02_CDS_4099 and TBE6-bin-02_CDS_4099

14. L-Serine:pyruvate aminotransferase (rxn00422_c), EC 2.6.1.51
   Pyruvate + L-Serine <-> L-Alanine + Hydroxypyruvate  (cytosol)
   Genes: (TBE6-bin-02_CDS_4266 or TBE6-bin-02_CDS_6006) and (TBE6-bin-02_CDS_4266 or TBE6-bin-02_CDS_6006)

15. L serine hydro lyase adding 1 C indol 3 ylglycerol 3 phosphate L tryptophan and glyceraldehyde 3 phosphate forming (rxn01964_c), EC 4.2.1.20
   L-Serine + Indoleglycerol phosphate -> H2O + L-Tryptophan + Glyceraldehyde3-phosphate  (cytosol)
   Genes: (TBE6-bin-02_CDS_4754 and TBE6-bin-02_CDS_4752) or TBE6-bin-02_CDS_3139

16. S aminomethyldihydrolipoylprotein 6S tetrahydrofolate aminomethyltransferase ammonia forming (rxn06600_c), EC 2.1.2.10
   Tetrahydrofolate + S-Aminomethyldihydrolipoylprotein -> NH3 + 5-10-Methylenetetrahydrofolate + Dihydrolipolprotein  (cytosol)
   Genes: ((TBE6-bin-02_CDS_4097 or TBE6-bin-02_CDS_3192) and TBE6-bin-02_CDS_4096) or TBE6-bin-02_CDS_4721

17. dihydrolipoylprotein:NAD+ oxidoreductase (rxn06493_c), EC 1.8.1.4
   NAD + Dihydrolipolprotein <-> NADH + H+ + Lipoylprotein  (cytosol)
   Genes: TBE6-bin-02_CDS_3523 or ((TBE6-bin-02_CDS_4097 or TBE6-bin-02_CDS_3192) and TBE6-bin-02_CDS_4098) or (TBE6-bin-02_CDS_4097 or TBE6-bin-02_CDS_3192)

18. glycine lipoylprotein oxidoreductase decarboxylating and acceptor aminomethylating (rxn06377_c), EC 1.4.4.2
   Glycine + H+ + Lipoylprotein -> CO2 + S-Aminomethyldihydrolipoylprotein  (cytosol)
   Genes: TBE6-bin-02_CDS_4098

19. L-Arginine:glycine amidinotransferase (rxn00404_c), EC 2.1.4.1
   Glycine + L-Arginine <-> Ornithine + Glycocyamine  (cytosol)
   Genes: TBE6-bin-02_CDS_3603

Genes: TBE6-bin-02_CDS_4099, TBE6-bin-02_CDS_3523, TBE6-bin-02_CDS_4097, TBE6-bin-02_CDS_3192, TBE6-bin-02_CDS_4098, TBE6-bin-02_CDS_3170, TBE6-bin-02_CDS_4818, TBE6-bin-02_CDS_4922, TBE6-bin-02_CDS_3134, TBE6-bin-02_CDS_4166, TBE6-bin-02_CDS_4165, TBE6-bin-02_CDS_4713, TBE6-bin-02_CDS_5734, TBE6-bin-02_CDS_4266, TBE6-bin-02_CDS_6006, TBE6-bin-02_CDS_3603, TBE6-bin-02_CDS_2522, TBE6-bin-02_CDS_3317, TBE6-bin-02_CDS_4817, TBE6-bin-02_CDS_3417, TBE6-bin-02_CDS_4096, TBE6-bin-02_CDS_4721, TBE6-bin-02_CDS_3576, TBE6-bin-02_CDS_4754, TBE6-bin-02_CDS_4752, TBE6-bin-02_CDS_3139, TBE6-bin-02_CDS_3418